One subsystem of AGORA2 Acinetobacter baumannii AB TG2031, a genome-scale metabolic model of Acinetobacter baumannii AB TG2031, version 2.01: 10 reactions and 18 genes.

- L-alanine <-> D-alanine in the cytosol. Alanine Racemase (EC 5.1.1.1), encoded by 1221280.3.1593.peg or 1221280.3.2582.peg. Rhea 20252; KEGG R00401; MetaNetX MNXR95693.
- 2 D-alanine + ATP -> ADP + D-Alanyl-D-alanine + H+ + phosphate in the cytosol. D-alanine--D-alanine ligase (EC 6.3.2.4), no gene assigned. MetaNetX MNXR614.
- D-alanine + FAD + H2O -> FADH2 + Ammonium + Pyruvate in the cytosol. D-Amino acid dehydrogenase (EC 1.4.99.1), encoded by B777_RS0107430 or B777_RS0113290. MetaNetX MNXR82105.
- 2-methyl-3-oxopropanoate + L-alanine <-> (S)-3-aminoisobutyric acid + Pyruvate in the cytosol. ala-L[c]:3-oxopropanoate aminotransferase (EC 2.6.1.18), encoded by B777_RS0113000. MetaNetX MNXR6030.
- N(omega)-(L-Arginino)succinate <-> L-arginine + Fumarate in the cytosol. Argininosuccinate Lyase (EC 4.3.2.1), encoded by 1221280.3.1847_26.peg or 1221280.3.2283_25.peg. Rhea 24023; KEGG R01086; MetaNetX MNXR95948.
- L-aspartate + ATP + L-citrulline -> AMP + N(omega)-(L-Arginino)succinate + H+ + Diphosphate in the cytosol. Argininosuccinate Synthase (EC 6.3.4.5), encoded by 1221280.3.952_23.peg. Rhea 10935; KEGG R01954; MetaNetX MNXR95949.
- L-aspartate + ATP + L-glutamine + H2O -> AMP + L-asparagine + L-glutamate + H+ + Diphosphate in the cytosol. Asparagine Synthase (Glutamine-Hydrolysing) (EC 6.3.5.4), no gene assigned. Rhea 12231; KEGG R00578; MetaNetX MNXR96059.
- L-asparagine + H2O -> L-aspartate + Ammonium in the cytosol. L-Asparagine Amidohydrolase / Cyanoamino Acid Metabolism / Nitrogen Metabolism Ec:3.5.1.1 Ec:3.5.1.38, encoded by 1221280.3.2210_15.peg or 1221280.3.484_15.peg. MetaNetX MNXR81754.
- L-aspartate -> Fumarate + Ammonium in the cytosol. L-aspartase (EC 4.3.1.1), encoded by B777_RS0117780. Rhea 16604; KEGG R00490; MetaNetX MNXR96099.
- 2-Oxoglutarate + L-aspartate <-> L-glutamate + Oxaloacetate in the cytosol. Aspartate Transaminase (EC 2.6.1.1), encoded by 1221280.3.1079.peg or 1221280.3.1095.peg or 1221280.3.1438.peg or 1221280.3.1751.peg or 1221280.3.1806.peg or 1221280.3.2025.peg or 1221280.3.2475.peg. Rhea 21827; KEGG R00355; MetaNetX MNXR96079.

Genes: 1221280.3.1593.peg, 1221280.3.2582.peg, 1221280.3.1847_26.peg, 1221280.3.2283_25.peg, 1221280.3.952_23.peg, B777_RS0117780, 1221280.3.1079.peg, 1221280.3.1095.peg, 1221280.3.1438.peg, 1221280.3.1751.peg, 1221280.3.1806.peg, 1221280.3.2025.peg, 1221280.3.2475.peg, B777_RS0107430, B777_RS0113290, B777_RS0113000, 1221280.3.2210_15.peg, 1221280.3.484_15.peg

Subsystem: Alanine and aspartate metabolism